One subsystem of The Consensus Genome-Scale Metabolic Model of Yeast (hongzhonglu/digital_cell_course), a genome-scale metabolic model of Saccharomyces cerevisiae S288C: 12 reactions and 21 genes.

1. 5-aminolevulinate synthase, EC 2.3.1.37
   H+ + L-glycine + succinyl-CoA → 5-aminolevulinate + CO2 + CoA  (mitochondrion)
   Genes: HEM1

2. porphobilinogen synthase, EC 4.2.1.24
   2 5-aminolevulinate → H+ + 2 H2O + porphobilinogen  (cytoplasm)
   Genes: HEM2

3. hydroxymethylbilane synthase, EC 2.5.1.61
   H2O + 4 porphobilinogen → 4 ammonium + preuroporphyrinogen  (cytoplasm)
   Genes: HEM3

4. uroporphyrinogen-III synthase, EC 4.2.1.75
   preuroporphyrinogen → H2O + uroporphyrinogen III  (cytoplasm)
   Genes: HEM4

5. uroporphyrinogen decarboxylase (uroporphyrinogen III), EC 4.1.1.37
   4 H+ + uroporphyrinogen III → 4 CO2 + coproporphyrinogen III  (cytoplasm)
   Genes: HEM12

6. coproporphyrinogen oxidase (O2 required), EC 1.3.3.3
   coproporphyrinogen III + 2 H+ + oxygen → 2 CO2 + 2 H2O + protoporphyrinogen  (cytoplasm)
   Genes: HEM13

7. protoporphyrinogen oxidase, EC 1.3.3.4
   3 oxygen + 2 protoporphyrinogen → 6 H2O + 2 protoporphyrin  (mitochondrion)
   Genes: HEM14

8. ferrochelatase, EC 4.99.1.1
   iron(2+) + protoporphyrin → ferroheme b + 2 H+  (mitochondrion)
   Genes: HEM15

9. Heme O synthase, EC 2.5.1.-
   farnesyl diphosphate + ferroheme b + H2O → diphosphate + heme o  (mitochondrion)
   Genes: COX10
   Evidence: PMID 11788607

10. heme O monooxygenase, EC 1.18.1.6
   heme o + NADH + oxygen → H2O + heme a + NAD  (mitochondrion)
   Genes: COX15 or (ARH1 and YAH1)
   Evidence: PMID 11788607

11. Cytochrome c apocytochrome-c-lyase, EC 4.4.1.17, 4.4.1.-
   Cytochrome c ⇌ ferroheme b + Apocytochrome c  (mitochondrion)
   Genes: CYC3 or CYT2
   Note: added after new annotation (PR #142) | MetaNetX ID curated (PR #220)

12. Fe(II):NADP+ oxidoreductase, EC 1.16.1.7
   NADPH [cytoplasm] + 2 iron(3+) [extracellular] ⇌ H+ [cytoplasm] + 2 iron(2+) [cytoplasm] + NADP(+) [cytoplasm]
   Genes: FRE8 or FRE2 or FRE1 or FRE4 or FRE7 or FRE3 or FRE5
   Note: added after new annotation (PR #142)

Genes: HEM1, HEM13, HEM15, COX15, ARH1, YAH1, COX10, HEM3, HEM2, HEM14, HEM12, HEM4, CYC3, CYT2, FRE8, FRE2, FRE1, FRE4, FRE7, FRE3, FRE5

Subsystem: Porphyrin and chlorophyll metabolism